One subsystem of GCA_010120595.1 (dienerlab/2026_strain_course), a genome-scale metabolic model of an organism or community that the file does not name: 15 reactions and 8 genes.

1. L-Leucine:2-oxoglutarate aminotransferase, EC 2.6.1.42
   2-Oxoglutarate + L-Leucine ⇌ L-Glutamate + 4MOP  (cytosol)
   Genes: CP038020_1_1113

2. L-Valine:2-oxoglutarate aminotransferase, EC 2.6.1.42
   2-Oxoglutarate + L-Valine ⇌ L-Glutamate + 3-Methyl-2-oxobutanoate  (cytosol)
   Genes: CP038020_1_1113

3. L-Isoleucine:2-oxoglutarate aminotransferase, EC 2.6.1.42
   2-Oxoglutarate + L-Isoleucine ⇌ L-Glutamate + 3MOP  (cytosol)
   Genes: CP038020_1_1113

4. 2,3-Dihydroxy-3-methylbutanoate hydro-lyase, EC 4.2.1.9
   2,3-Dihydroxy-isovalerate → H2O + 3-Methyl-2-oxobutanoate  (cytosol)
   Genes: CP038020_1_2172 or CP038020_1_245

5. (R)-2,3-Dihydroxy-3-methylbutanoate hydro-lyase, EC 4.2.1.9
   (2R)-2,3-dihydroxy-3-methylbutanoate → H2O + 3-Methyl-2-oxobutanoate  (cytosol)
   Genes: CP038020_1_2172 or CP038020_1_245

6. pyruvate:pyruvate acetaldehydetransferase (decarboxylating), EC 2.2.1.6
   H+ + 2 Pyruvate → CO2 + ALCTT  (cytosol)
   Genes: CP038020_1_1518 or CP038020_1_244

7. 2-Acetolactate pyruvate-lyase (carboxylating), EC 2.2.1.6
   ALCTT + TPP ⇌ Pyruvate + 2-Hydroxyethyl-ThPP  (cytosol)
   Genes: CP038020_1_1518 or CP038020_1_244

8. pyruvate:thiamin diphosphate acetaldehydetransferase (decarboxylating), EC 2.2.1.6
   H+ + Pyruvate + TPP → CO2 + 2-Hydroxyethyl-ThPP  (cytosol)
   Genes: (CP038020_1_1518 or CP038020_1_244) and CP038020_1_1610 and CP038020_1_1611

9. (S)-2-Aceto-2-hydroxybutanoate pyruvate-lyase (carboxylating), EC 2.2.1.6
   2-Hydroxyethyl-ThPP + 2-Oxobutyrate ⇌ TPP + 2-Aceto-2-hydroxybutanoate  (cytosol)
   Genes: CP038020_1_1518 or CP038020_1_244

10. (S)-2-Acetolactate pyruvate-lyase (carboxylating), EC 2.2.1.6
   TPP + (2S)-2-hydroxy-2-methyl-3-oxobutanoate ⇌ Pyruvate + 2-Hydroxyethyl-ThPP  (cytosol)
   Genes: CP038020_1_1518 or CP038020_1_244

11. pyruvate:2-oxobutanoate acetaldehydetransferase (decarboxylating), EC 2.2.1.6
   H+ + Pyruvate + 2-Oxobutyrate → CO2 + 2-Aceto-2-hydroxybutanoate  (cytosol)
   Genes: CP038020_1_1518 or CP038020_1_244

12. ketol-acid reductoisomerase (2-Acetolactate), EC 1.1.1.86
   H+ + NADPH + 2-Aceto-2-hydroxybutanoate ⇌ NADP + 2,3-Dihydroxy-3-methylvalerate  (cytosol)
   Genes: CP038020_1_242

13. (R)-2,3-Dihydroxy-3-methylpentanoate hydro-lyase, EC 4.2.1.9
   2,3-Dihydroxy-3-methylvalerate → H2O + 3MOP  (cytosol)
   Genes: CP038020_1_2172 or CP038020_1_245

14. dihydroxy-acid dehydratase (2,3-dihydroxy-3-methylpentanoate), EC 4.2.1.9
   2,3-Dihydroxy-3-methylvalerate → H2O + (R)-2-Oxo-3-methylpentanoate  (cytosol)
   Genes: CP038020_1_2172 or CP038020_1_245

15. pyruvate:pyruvate acetaldehydetransferase (decarboxylating), EC 2.2.1.6
   H+ + 2 Pyruvate → CO2 + (2S)-2-hydroxy-2-methyl-3-oxobutanoate  (cytosol)
   Genes: CP038020_1_1518 or CP038020_1_244

Subsystem: L-isoleucine biosynthesis IV